Pathway: Biosynthesis of nucleotide sugars - Aquifex aeolicus
KEGG pathway aae01250
Organism: Aquifex aeolicus (Prokaryotes > Bacteria > Aquificota > Aquifex)
Genes are placed on KEGG's reference pathway by orthology. The organism may not use every step.
Class: Pathway map

## CMP-KDO biosynthesis, ribulose-5P => CMP-KDO (module M00063, complete in this genome)
Step 1: D-Ribulose 5-phosphate => D-Arabinose 5-phosphate. D-Arabinose 5-phosphate <=> D-Ribulose 5-phosphate (R01530, EC 5.3.1.13). Catalysed by arabinose-5-phosphate isomerase: kpsF (aq_1546).
Step 2: D-Arabinose 5-phosphate => 3-Deoxy-D-manno-octulosonate 8-phosphate. 3-Deoxy-D-manno-octulosonate 8-phosphate + Orthophosphate <=> Phosphoenolpyruvate + D-Arabinose 5-phosphate + H2O (R03254, EC 2.5.1.55). Catalysed by 2-dehydro-3-deoxyphosphooctonate aldolase (KDO 8-P synthase): kdsA (aq_085).
Step 3: 3-Deoxy-D-manno-octulosonate 8-phosphate => 3-Deoxy-D-manno-octulosonate. 3-Deoxy-D-manno-octulosonate 8-phosphate + H2O <=> 3-Deoxy-D-manno-octulosonate + Orthophosphate (R03350, EC 3.1.3.45). Catalysed by 3-deoxy-D-manno-octulosonate 8-phosphate phosphatase (KDO 8-P phosphatase): aq_2171.
Step 4: 3-Deoxy-D-manno-octulosonate => CMP-3-deoxy-D-manno-octulosonate. CTP + 3-Deoxy-D-manno-octulosonate <=> Diphosphate + CMP-3-deoxy-D-manno-octulosonate (R03351, EC 2.7.7.38). Catalysed by 3-deoxy-manno-octulosonate cytidylyltransferase (CMP-KDO synthetase): kpsU (aq_692).

## GDP-Man biosynthesis, Fru-6P => GDP-Man (module M01000, complete in this genome)
Step 1: D-Fructose 6-phosphate <=> D-Mannose 6-phosphate. D-Mannose 6-phosphate <=> D-Fructose 6-phosphate (R00772, EC 5.3.1.8). Catalysed by glucose/mannose-6-phosphate isomerase: pgi (aq_750); mannose-1-phosphate guanylyltransferase / mannose-6-phosphate isomerase: xanB (aq_589).
Step 2: D-Mannose 6-phosphate <=> D-Mannose 1-phosphate (R01818, EC 5.4.2.8). Catalysed by mannose-1-phosphate guanylyltransferase / phosphomannomutase: mpg (aq_718).
Step 3: D-Mannose 1-phosphate => GDP-mannose. GTP + D-Mannose 1-phosphate <=> Diphosphate + GDP-mannose (R00885, EC 2.7.7.13). Catalysed by mannose-1-phosphate guanylyltransferase / mannose-6-phosphate isomerase: xanB; mannose-1-phosphate guanylyltransferase / phosphomannomutase: mpg.

## UDP-GlcA/GalA biosynthesis, UDP-Glc => UDP-GlcA => UDP-GalA (module M00999, complete in this genome)
Step 1: UDP-glucose => UDP-glucuronate. UDP-glucose + H2O + 2 NAD+ <=> UDP-glucuronate + 2 NADH + 2 H+ (R00286, EC 1.1.1.22). Catalysed by UDPglucose 6-dehydrogenase: nsd (aq_024).
Step 2: UDP-glucuronate <=> UDP-D-galacturonate (R01385, EC 5.1.3.6). Catalysed by UDP-glucuronate 4-epimerase: nse (aq_1335).

## UDP-MurNAc biosynthesis, Fru-6P => UDP-MurNAc (module M00995, partly present)
Step 1: D-Fructose 6-phosphate => D-Glucosamine 6-phosphate. L-Glutamine + D-Fructose 6-phosphate <=> L-Glutamate + D-Glucosamine 6-phosphate (R00768, EC 2.6.1.16). Catalysed by glutamine---fructose-6-phosphate transaminase (isomerizing): glmS (aq_301).
Step 2: D-Glucosamine 6-phosphate => alpha-D-Glucosamine 1-phosphate. Reaction R02060. No gene is listed for this step.
Step 3: alpha-D-Glucosamine 1-phosphate => N-Acetyl-alpha-D-glucosamine 1-phosphate. Acetyl-CoA + alpha-D-Glucosamine 1-phosphate <=> CoA + N-Acetyl-alpha-D-glucosamine 1-phosphate (R05332, EC 2.3.1.157). Catalysed by bifunctional UDP-N-acetylglucosamine pyrophosphorylase / glucosamine-1-phosphate N-acetyltransferase: glmU (aq_607).
Step 4: N-Acetyl-alpha-D-glucosamine 1-phosphate => UDP-N-acetyl-alpha-D-glucosamine. UTP + N-Acetyl-alpha-D-glucosamine 1-phosphate <=> Diphosphate + UDP-N-acetyl-alpha-D-glucosamine (R00416, EC 2.7.7.23). Catalysed by bifunctional UDP-N-acetylglucosamine pyrophosphorylase / glucosamine-1-phosphate N-acetyltransferase: glmU.
Step 5: UDP-N-acetyl-alpha-D-glucosamine => UDP-N-acetyl-3-(1-carboxyvinyl)-D-glucosamine. Phosphoenolpyruvate + UDP-N-acetyl-alpha-D-glucosamine <=> UDP-N-acetyl-3-(1-carboxyvinyl)-D-glucosamine + Orthophosphate (R00660, EC 2.5.1.7). Catalysed by UDP-N-acetylglucosamine 1-carboxyvinyltransferase: murA (aq_1281).
Step 6: UDP-N-acetyl-3-(1-carboxyvinyl)-D-glucosamine => UDP-N-acetylmuramate. UDP-N-acetylmuramate + NAD+ <=> UDP-N-acetyl-3-(1-carboxyvinyl)-D-glucosamine + NADH + H+ (R03191, EC 1.3.1.98). Catalysed by UDP-N-acetylmuramate dehydrogenase: murB1 (aq_520). Alternatively: UDP-N-acetylmuramate + NADP+ <=> UDP-N-acetyl-3-(1-carboxyvinyl)-D-glucosamine + NADPH + H+ (R03192, EC 1.3.1.98). Catalysed by UDP-N-acetylmuramate dehydrogenase: murB1.

## ADP-LDmanHep biosynthesis, sedoheptulose-7P => ADP-LDmanHep (module M00064, partly present)
Step 1: Sedoheptulose 7-phosphate <=> D-glycero-beta-D-manno-Heptose 7-phosphate (R05645, EC 5.3.1.28). Catalysed by D-sedoheptulose 7-phosphate isomerase: gmhA (aq_908).
Step 2: D-glycero-beta-D-manno-Heptose 7-phosphate => D-glycero-beta-D-manno-Heptose 1,7-bisphosphate. ATP + D-glycero-beta-D-manno-Heptose 7-phosphate <=> ADP + D-glycero-beta-D-manno-Heptose 1,7-bisphosphate (R05646, EC 2.7.1.167). Catalysed by D-glycero-beta-D-manno-heptose-7-phosphate kinase: rfaE (aq_565).
Step 3: D-glycero-beta-D-manno-Heptose 1,7-bisphosphate => D-glycero-beta-D-manno-Heptose 1-phosphate. Reaction R05647. No gene is listed for this step.
Step 4: D-glycero-beta-D-manno-Heptose 1-phosphate => ADP-D-glycero-beta-D-manno-heptose. ATP + D-glycero-beta-D-manno-Heptose 1-phosphate <=> Diphosphate + ADP-D-glycero-beta-D-manno-heptose (R05644, EC 2.7.7.70). Catalysed by D-glycero-beta-D-manno-heptose 1-phosphate adenylyltransferase: tagD1 (aq_185).
Step 5: ADP-D-glycero-beta-D-manno-heptose <=> ADP-L-glycero-beta-D-manno-heptose (R05176, EC 5.1.3.20). Catalysed by ADP-L-glycero-D-manno-heptose 6-epimerase: rfaD (aq_344).

## Further reactions
GDP-mannose => GDP-4-dehydro-6-deoxy-D-mannose. GDP-mannose <=> GDP-4-dehydro-6-deoxy-D-mannose + H2O (R00888, EC 4.2.1.47). Catalysed by GDPmannose 4,6-dehydratase: rfbD (aq_1082).
Sedoheptulose 7-phosphate <=> D-glycero-alpha-D-manno-Heptose 7-phosphate (R09769, EC 5.3.1.28). Catalysed by D-sedoheptulose 7-phosphate isomerase: gmhA.
D-Glucose 1-phosphate => UDP-glucose. UTP + D-Glucose 1-phosphate <=> Diphosphate + UDP-glucose (R00289, EC 2.7.7.9). Catalysed by UTP--glucose-1-phosphate uridylyltransferase: galF (aq_1705).
UDP-glucose <=> UDP-alpha-D-galactose (R00291, EC 5.1.3.2). Catalysed by UDP-glucose 4-epimerase: galE (aq_1069).
alpha-D-Glucose 6-phosphate <=> D-Fructose 6-phosphate (R13199, EC 5.3.1.9). Catalysed by glucose/mannose-6-phosphate isomerase: pgi.

## Modules complete in this genome
CMP-KDO biosynthesis, ribulose-5P => CMP-KDO (M00063)
UDP-GlcA/GalA biosynthesis, UDP-Glc => UDP-GlcA => UDP-GalA (M00999)
GDP-Man biosynthesis, Fru-6P => GDP-Man (M01000)
